Cell wall biosynthesis in Bordetella hinzii OH87 BAL007II
Subsystem of AGORA 1.03 Bordetella hinzii OH87 BAL007II, a genome-scale metabolic model of Bordetella hinzii OH87 BAL007II. It holds 47 reactions and 26 genes.

- 45 D-alanine + 45 ATP + Prenol-45n teichoic acid -> 45 AMP + 45 H2O + 45 Diphosphate + Prenol-45n teichoic acid-alanine substituted in the cytosol. D-alanine-polyphosphoribitol ligase, encoded by unknown gene and g.240068.CDS.3498 and (g.240068.CDS.3297 or g.240068.CDS.837) and g.240068.CDS.3199.
- CMP + 2 H+ + Plasmenylethanolamine <-> 1-Alkenyl-2-acylglycerol + CDP-ethanolamine(1-) in the cytosol. R07384, encoded by g.240068.CDS.4307.
- H2O + Plasmenylethanolamine <-> 1-Alkenyl-2-acylglycerol + O-phosphonatoethanaminium(1-) in the cytosol. Plasmenylethanolamine ethanolamine phosphohydrolase, encoded by g.240068.CDS.3364.
- Ethanolamine -> acetaldehyde + Ammonium in the cytosol. Ethanolamine ammonia-lyase (EC 4.3.1.7), encoded by g.240068.CDS.4141.
- Ethanolamine + phosphate -> (2-Aminoethyl)phosphonate + Hydrogen peroxide in the cytosol. Ethanolamine phosphorylase, encoded by g.240068.CDS.965.
- Acetyl-CoA + D-Glucosamine 1-phosphate -> N-Acetyl-D-glucosamine 1-phosphate + CoA + H+ in the cytosol. glucosamine-1-phosphate N-acetyltransferase (EC 2.3.1.157, 2.3.1.4), encoded by g.240068.CDS.2858 and g.240068.CDS.2858.
- ATP + Ammonium + Undecaprenyl-diphospho-N-acetylmuramoyl-(N-acetylglucosamine)-L-alanyl-D-glutamyl-L-lysyl-D-alanyl-D-alanine -> ADP + H+ + phosphate + Undecaprenyl-diphospho-N-acetylmuramoyl-(N-acetylglucosamine)-L-alanyl-D-glutaminyl-L-lysyl-D-alanyl-D-alanine in the cytosol. glutamine synthetase (uaaAgld) (EC 6.3.1.2), encoded by g.240068.CDS.2305.
- Glycerol 3-phosphate + fa6coa,Iso-C16:0 CoA Isohexadecanoyl-CoA <-> 1-hexadecanoyl-sn-glycerol 3-phosphate + CoA in the cytosol. Hexadecanoyl(palmitoyl)-glycerol-3-phosphate O-acyltransferase, encoded by g.240068.CDS.1668 and g.240068.CDS.3623.
- D-Glucosamine 1-phosphate <-> D-Glucosamine 6-phosphate in the cytosol. phosphoglucosamine mutase (EC 5.4.2.10), encoded by g.240068.CDS.1832.
- Glycerol 3-phosphate + Stearoyl-CoA (n-C18:0CoA) -> 1-octadecanoyl-sn-glycerol 3-phosphate + CoA in the cytosol. Stearoyl-glycerol-3-phosphate O-acyltransferase, encoded by g.240068.CDS.3623 and g.240068.CDS.1668.
- Glycerol 3-phosphate + Tetradecanoyl-CoA (n-C14:0CoA) <-> 1-tetradecanoyl-sn-glycerol 3-phosphate + CoA in the cytosol. Tetradecanoyl-CoA(myristoyl)-glycerol-3-phosphate O-acyltransferase, encoded by g.240068.CDS.1668 and g.240068.CDS.3623.
- dTDP-4-dehydro-6-deoxy-alpha-D-glucose(2-) + L-glutamate(1-) -> 2-Oxoglutarate + dTDP-4-amino-4,6-dideoxy-D-galactose in the cytosol. dTDP-4-amino-4,6-dideoxy-D-glucose transaminase (EC 2.6.1.59), encoded by g.240068.CDS.3398.
- dTDP-4-dehydro-6-deoxy-alpha-D-glucose(2-) -> dTDP-4-dehydro-6-deoxy-L-mannose(2-) in the cytosol. DTDP-4-Dehydrorhamnose 3, 5-Epimerase (EC 5.1.3.13), encoded by g.240068.CDS.2763.
- 24 D-alanine + 24 ATP + Myristoyllipoteichoic acid (n=24), linked, unsubstituted -> 24 AMP + 24 H2O + Myristoyllipoteichoic acid (n=24), linked, D-alanine substituted + 24 Diphosphate in the cytosol. Myristoyl-lipoteichoic acid synthesis n=24 unlinked D-alanine substituted, encoded by g.240068.CDS.837 or g.240068.CDS.3297.
- 24 D-alanine + 24 ATP + Palmitoyllipoteichoic acid (n=24), linked, unsubstituted -> 24 AMP + 24 H2O + Palmitoyllipoteichoic acid (n=24), linked, D-alanine substituted + 24 Diphosphate in the cytosol. Palmitoyl-lipoteichoic acid synthesis n=24 unlinked D-alanine substituted, encoded by g.240068.CDS.3297 or g.240068.CDS.837.
- 24 D-alanine + 24 ATP + Stearoyllipoteichoic acid (n=24), linked, unsubstituted -> 24 AMP + 24 H2O + 24 Diphosphate + Stearoyllipoteichoic acid (n=24), linked, D-alanine substituted in the cytosol. Stearoyl-lipoteichoic acid synthesis n=24 unlinked D-alanine substituted, encoded by g.240068.CDS.837 or g.240068.CDS.3297.
- Anteisopentadecanoyllipoteichoic acid (n=24), linked, unsubstituted + 24 D-alanine + 24 ATP -> Anteisopentadecanoyllipoteichoic acid (n=24), linked, D-alanine substituted + 24 AMP + 24 H2O + 24 Diphosphate in the cytosol. Anteisopentadecanoyl-lipoteichoic acid synthesis n=24 unlinked D-alanine substituted, encoded by g.240068.CDS.837 or g.240068.CDS.3297.
- Anteisoheptadecanoyllipoteichoic acid (n=24), linked, unsubstituted + 24 D-alanine + 24 ATP -> Anteisoheptadecanoyllipoteichoic acid (n=24), linked, D-alanine substituted + 24 AMP + 24 H2O + 24 Diphosphate in the cytosol. Anteisoheptadecanoyl-lipoteichoic acid synthesis n=24 unlinked D-alanine substituted, encoded by g.240068.CDS.837 or g.240068.CDS.3297.
- 24 D-alanine + 24 ATP + Isotetradecanoyllipoteichoic acid (n=24), linked, unsubstituted -> 24 AMP + 24 H2O + Isotetradecanoyllipoteichoic acid (n=24), linked, D-alanine substituted + 24 Diphosphate in the cytosol. Isotetradecanoyl-lipoteichoic acid synthesis n=24 unlinked D-alanine substituted, encoded by g.240068.CDS.3297 or g.240068.CDS.837.
- 24 D-alanine + 24 ATP + Isopentadecanoyllipoteichoic acid (n=24), linked, unsubstituted -> 24 AMP + 24 H2O + Isopentadecanoyllipoteichoic acid (n=24), linked, D-alanine substituted + 24 Diphosphate in the cytosol. Isopentadecanoyl-lipoteichoic acid synthesis n=24 unlinked D-alanine substituted, encoded by g.240068.CDS.837 or g.240068.CDS.3297.
- 24 D-alanine + 24 ATP + Isohexadecanoyllipoteichoic acid (n=24), linked, unsubstituted -> 24 AMP + 24 H2O + Isohexadecanoyllipoteichoic acid (n=24), linked, D-alanine substituted + 24 Diphosphate in the cytosol. Isohexadecanoyl-lipoteichoic acid synthesis n=24 unlinked D-alanine substituted, encoded by g.240068.CDS.837 or g.240068.CDS.3297.
- 24 D-alanine + 24 ATP + Isoheptadecanoyllipoteichoic acid (n=24), linked, unsubstituted -> 24 AMP + 24 H2O + Isoheptadecanoyllipoteichoic acid (n=24), linked, D-alanine substituted + 24 Diphosphate in the cytosol. Isoheptadecanoyl-lipoteichoic acid synthesis n=24 unlinked D-alanine substituted, encoded by g.240068.CDS.837 or g.240068.CDS.3297.
- Myristoyllipoteichoic acid (n=24), linked, unsubstituted + 24 UDP-N-acetyl-alpha-D-glucosamine(2-) <-> 24 H+ + Myristoyllipoteichoic acid (n=24), linked, N-acetyl-D-glucosamine + 24 UDP in the cytosol. myristoyl-lipoteichoic acid synthesis (n=24), linked, N-acetylglucosamine substituted, encoded by g.240068.CDS.3373.
- Palmitoyllipoteichoic acid (n=24), linked, unsubstituted + 24 UDP-N-acetyl-alpha-D-glucosamine(2-) <-> 24 H+ + Palmitoyllipoteichoic acid (n=24), linked, N-acetyl-D-glucosamine + 24 UDP in the cytosol. palmitoyl-lipoteichoic acid synthesis (n=24), linked, N-acetylglucosamine substituted, encoded by g.240068.CDS.3373.
- Stearoyllipoteichoic acid (n=24), linked, unsubstituted + 24 UDP-N-acetyl-alpha-D-glucosamine(2-) <-> 24 H+ + Stearoyllipoteichoic acid (n=24), linked, N-acetyl-D-glucosamine + 24 UDP in the cytosol. stearoyl-lipoteichoic acid synthesis (n=24), linked, N-acetylglucosamine substituted, encoded by g.240068.CDS.3373.
- Anteisopentadecanoyllipoteichoic acid (n=24), linked, unsubstituted + 24 UDP-N-acetyl-alpha-D-glucosamine(2-) <-> Anteisopentadecanoyllipoteichoic acid (n=24), linked, N-acetyl-D-glucosamine + 24 H+ + 24 UDP in the cytosol. anteisopentadecanoyl-lipoteichoic acid synthesis (n=24), linked, N-acetylglucosamine substituted, encoded by g.240068.CDS.3373.
- Anteisoheptadecanoyllipoteichoic acid (n=24), linked, unsubstituted + 24 UDP-N-acetyl-alpha-D-glucosamine(2-) <-> Anteisoheptadecanoyllipoteichoic acid (n=24), linked, N-acetyl-D-glucosamine + 24 H+ + 24 UDP in the cytosol. anteisoheptadecanoyl-lipoteichoic acid synthesis (n=24), linked, N-acetylglucosamine substituted, encoded by g.240068.CDS.3373.
- Isotetradecanoyllipoteichoic acid (n=24), linked, unsubstituted + 24 UDP-N-acetyl-alpha-D-glucosamine(2-) <-> 24 H+ + Isotetradecanoyllipoteichoic acid (n=24), linked, N-acetyl-D-glucosamine + 24 UDP in the cytosol. isotetradecanoyl-lipoteichoic acid synthesis (n=24), linked, N-acetylglucosamine substituted, encoded by g.240068.CDS.3373.
- Isopentadecanoyllipoteichoic acid (n=24), linked, unsubstituted + 24 UDP-N-acetyl-alpha-D-glucosamine(2-) <-> 24 H+ + Isopentadecanoyllipoteichoic acid (n=24), linked, N-acetyl-D-glucosamine + 24 UDP in the cytosol. isopentadecanoyl-lipoteichoic acid synthesis (n=24), linked, N-acetylglucosamine substituted, encoded by g.240068.CDS.3373.
- Isohexadecanoyllipoteichoic acid (n=24), linked, unsubstituted + 24 UDP-N-acetyl-alpha-D-glucosamine(2-) <-> 24 H+ + Isohexadecanoyllipoteichoic acid (n=24), linked, N-acetyl-D-glucosamine + 24 UDP in the cytosol. isohexadecanoyl-lipoteichoic acid synthesis (n=24), linked, N-acetylglucosamine substituted, encoded by g.240068.CDS.3373.
- Isoheptadecanoyllipoteichoic acid (n=24), linked, unsubstituted + 24 UDP-N-acetyl-alpha-D-glucosamine(2-) <-> 24 H+ + Isoheptadecanoyllipoteichoic acid (n=24), linked, N-acetyl-D-glucosamine + 24 UDP in the cytosol. isoheptadecanoyl-lipoteichoic acid synthesis (n=24), linked, N-acetylglucosamine substituted, encoded by g.240068.CDS.3373.
- H+ + NADPH + UDP-N-acetyl-3-O-(1-carboxyvinyl)-D-glucosamine -> NADP+ + UDP-N-acetylmuramate in the cytosol. UDP-N-acetylenolpyruvoylglucosamine reductase (EC 1.3.1.98), encoded by g.240068.CDS.476.
- L-alanine + ATP + UDP-N-acetylmuramate -> ADP + H+ + phosphate + UDP-N-acetylmuramoyl-L-alanine in the cytosol. UDP-N-acetylmuramoyl-L-alanine synthetase (EC 6.3.2.8), encoded by g.240068.CDS.4595.
- ATP + D-Glutamate + UDP-N-acetylmuramoyl-L-alanine -> ADP + H+ + phosphate + UDP-N-acetylmuramoyl-L-alanyl-D-glutamate in the cytosol. UDP-N-acetylmuramoyl-L-alanyl-D-glutamate synthetase (EC 6.3.2.9), encoded by g.240068.CDS.4554.
- meso-2,6-Diaminoheptanedioate + ATP + UDP-N-acetylmuramoyl-L-alanyl-D-glutamate -> ADP + H+ + phosphate + UDP-N-acetylmuramoyl-L-alanyl-D-gamma-glutamyl-meso-2,6-diaminopimelate in the cytosol. UDP-N-acetylmuramoyl-L-alanyl-D-glutamyl-meso-2,6-diaminopimelate synthetase (EC 6.3.2.13), encoded by g.240068.CDS.4161.
- D-Alanyl-D-alanine + ATP + UDP-N-acetylmuramoyl-L-alanyl-D-gamma-glutamyl-meso-2,6-diaminopimelate -> ADP + H+ + phosphate + UDP-N-acetylmuramoyl-L-alanyl-D-glutamyl-meso-2,6-diaminopimeloyl-D-alanyl-D-alanine in the cytosol. UDP-N-acetylmuramoyl-L-alanyl-D-glutamyl-meso-2,6-diaminopimeloyl-D-alanyl-D-alanine synthetase (EC 6.3.2.10), encoded by g.240068.CDS.4161.
- Undecaprenyl phosphate + UDP-N-acetylmuramoyl-L-alanyl-D-glutamyl-meso-2,6-diaminopimeloyl-D-alanyl-D-alanine -> Undecaprenyl-diphospho-N-acetylmuramoyl-L-alanyl-D-glutamyl-meso-2,6-diaminopimeloyl-D-alanyl-D-alanine + UMP in the cytosol. phospho-N-acetylmuramoyl-pentapeptide-transferase (meso-2,6-diaminopimelate) (EC 2.7.8.13), encoded by g.240068.CDS.4307.
- UDP-N-acetyl-alpha-D-glucosamine(2-) + Undecaprenyl-diphospho-N-acetylmuramoyl-L-alanyl-D-glutamyl-meso-2,6-diaminopimeloyl-D-alanyl-D-alanine -> H+ + Undecaprenyl-diphospho-N-acetylmuramoyl-(N-acetylglucosamine)-L-ala-D-glu-meso-2,6-diaminopimeloyl-D-ala-D-ala + UDP in the cytosol. UDP-N-acetylglucosamine-N-acetylmuramyl-(pentapeptide)pyrophosphoryl-undecaprenol N-acetylglucosamine transferase (EC 2.4.1.227), encoded by g.240068.CDS.4314.
- ATP + Ammonium + Undecaprenyl-diphospho-N-acetylmuramoyl-(N-acetylglucosamine)-L-ala-D-glu-meso-2,6-diaminopimeloyl-D-ala-D-ala -> ADP + H+ + phosphate + Undecaprenyl-diphospho-N-acetylmuramoyl-(N-acetylglucosamine)-L-alanyl-D-glutaminyl-meso-2,6-diaminopimeloyl-D-alanyl-D-alanine in the cytosol. glutamine synthetase (uaagmda) (EC 6.3.1.2), encoded by g.240068.CDS.2305.
- Peptidoglycan polymer (n-1 subunits) + H+ + Undecaprenyl-diphospho-N-acetylmuramoyl-(N-acetylglucosamine)-L-ala-D-glu-meso-2,6-diaminopimeloyl-D-ala-D-ala -> Peptidoglycan polymer (n subunits) + CO2 + Undecaprenyl diphosphate in the cytosol. Peptidoglycan subunit synthesis, encoded by g.240068.CDS.890 or g.240068.CDS.2520.
- H2O + Undecaprenyl diphosphate -> H+ + phosphate + Undecaprenyl phosphate in the cytosol. undecaprenyl-diphosphatase, encoded by g.240068.CDS.939.
- UDP-N-acetyl-alpha-D-glucosamine(2-) + Undecaprenyl phosphate -> UMP + Undecaprenyl diphospho N-acetyl-glucosamine in the cytosol. UDP-N-acetylglucosamine:undecaprenylphosphate N-acetylglucosamine -1-phosphate transferase, encoded by g.240068.CDS.3373.
- UDP-N-acetylmuramoyl-L-alanyl-gamma-D-glutamyl-L-lysyl-D-alanyl-D-alanine + Undecaprenyl phosphate -> Undecaprenyl-diphospho-N-acetylmuramoyl-L-alanyl-gamma-D-glutamyl-L-lysyl-D-alanyl-D-alanine + UMP in the cytosol. phospho-N-acetylmuramoyl-pentapeptide-transferase (gamma-glutamate) (EC 2.7.8.13), encoded by g.240068.CDS.4307.
- Undecaprenyl-diphospho-N-acetylmuramoyl-L-alanyl-gamma-D-glutamyl-L-lysyl-D-alanyl-D-alanine + UDP-N-acetyl-alpha-D-glucosamine(2-) -> H+ + Undecaprenyl-diphospho-N-acetylmuramoyl-(N-acetylglucosamine)-L-alanyl-gamma-D-glutamyl-L-lysyl-D-alanyl-D-alanine + UDP in the cytosol. UDP-N-acetylglucosamine-N-acetylmuramyl-(pentapeptide)pyrophosphoryl-undecaprenol N-acetylglucosamine transferase (EC 2.4.1.227), encoded by g.240068.CDS.4314.
- ATP + Ammonium + Undecaprenyl-diphospho-N-acetylmuramoyl-(N-acetylglucosamine)-L-alanyl-gamma-D-glutamyl-L-lysyl-D-alanyl-D-alanine -> ADP + H+ + phosphate + Undecaprenyl-diphospho-N-acetylmuramoyl-(N-acetylglucosamine)-L-alanyl-D-isoglutaminyl-L-lysyl-D-alanyl-D-alanine in the cytosol. glutamine synthetase (uaaGgla) (EC 6.3.1.2, 6.3.5.-), encoded by g.240068.CDS.2305.
- Farnesyl diphosphate + 8 Isopentenyl diphosphate -> 8 Diphosphate + Undecaprenyl diphosphate in the cytosol. Undecaprenyl diphosphate synthase (EC 2.5.1, 2.5.1.31, 2.5.1.), encoded by g.240068.CDS.377.
- 2-Octaprenyl-6-methoxy-1,4-benzoquinone + S-Adenosyl-L-methionine -> 2-Octaprenyl-3-methyl-6-methoxy-1,4-benzoquinone + S-Adenosyl-L-homocysteine + H+ in the cytosol. URFGTT (EC 2.1.1.163, 2.1.1.201), encoded by g.240068.CDS.3530.